Methane metabolism in Hippea maritima DSM 10411
Subsystem of KBase model GCF_000194135.1, a genome-scale metabolic model of Hippea maritima DSM 10411. It holds 3 reactions and 3 genes.
The model file names no subsystems; reactions are grouped by the subsystem or pathway that their identifiers have in BiGG, VMH, KEGG or MetaCyc, so a group may be only a fragment of its pathway.

1. ATP:D-fructose-6-phosphate 1-phosphotransferase, EC 2.7.1.11
   ATP + D-fructose-6-phosphate <-> ADP + H+ + D-fructose-1,6-bisphosphate  (cytosol)
   Genes: HIPMA_RS04085

2. D-Fructose-1,6-bisphosphate 1-phosphohydrolase, EC 3.1.3.11
   H2O + D-fructose-1,6-bisphosphate -> Phosphate + D-fructose-6-phosphate  (cytosol)
   Genes: HIPMA_RS01775

3. D-fructose-1,6-bisphosphate D-glyceraldehyde-3-phosphate-lyase (glycerone-phosphate-forming), EC 4.1.2.13
   D-fructose-1,6-bisphosphate <-> Glycerone-phosphate + Glyceraldehyde3-phosphate  (cytosol)
   Genes: HIPMA_RS06060